# 2-Oxocarboxylic acid metabolism - Corynebacterium pseudotuberculosis 48252
KEGG pathway cpse01210
Organism: Corynebacterium pseudotuberculosis 48252 (Prokaryotes > Bacteria > Actinomycetota > Corynebacterium)
Derived from the reference map by orthology, which does not show that the pathway is active here.
Class: Pathway map

2-Oxocarboxylic acids, also called 2-oxo acids and alpha-keto acids, are the most elementary set of metabolites that includes pyruvate (2-oxopropanoate), 2-oxobutanoate, oxaloacetate (2-oxosuccinate) and 2-oxoglutarate. This diagram illustrates the architecture of chain extension and modification reaction modules for 2-oxocarboxylic acids. The chain extension module RM001 is a tricarboxylic pathway where acetyl-CoA derived carbon is used to extend the chain length by one. The chain modification modules RM002 (including RM032) and RM033, together with a reductive amination step (RC00006 or RC00036), generate basic and branched-chain amino acids, respectively. The modification module RM030 is used in the biosynthesis of glucosinolates, a class of plant secondary metabolites, for conversion to oxime followed by addition of thio-glucose moiety. Furthermore, the chain extension from 2-oxoadipate to 2-oxosuberate is followed by coenzyme B biosynthesis in methonogenic archaea.

Valine/isoleucine biosynthesis, pyruvate => valine / 2-oxobutanoate => isoleucine (module M00019, complete in this genome)
Step 1: Pyruvate => (S)-2-Acetolactate. (S)-2-Acetolactate + CO2 <=> 2 Pyruvate (R00226, EC 2.2.1.6). Catalysed by acetolactate synthase I/II/III large subunit: CPTA_01452; acetolactate synthase I/III small subunit: CPTA_01454.
Step 2: (S)-2-Acetolactate <=> 3-Hydroxy-3-methyl-2-oxobutanoic acid (R05071, EC 1.1.1.86). Catalysed by ketol-acid reductoisomerase: CPTA_01455.
Step 3: 3-Hydroxy-3-methyl-2-oxobutanoic acid => (R)-2,3-Dihydroxy-3-methylbutanoate. (R)-2,3-Dihydroxy-3-methylbutanoate + NADP+ <=> 3-Hydroxy-3-methyl-2-oxobutanoic acid + NADPH + H+ (R04440, EC 1.1.1.86). Catalysed by ketol-acid reductoisomerase: CPTA_01455.
- Alternative to steps 2-3: (S)-2-Acetolactate => (R)-2,3-Dihydroxy-3-methylbutanoate. (R)-2,3-Dihydroxy-3-methylbutanoate + NADP+ <=> (S)-2-Acetolactate + NADPH + H+ (R04439, EC 1.1.1.86). Catalysed by ketol-acid reductoisomerase: CPTA_01455.
Step 4: (R)-2,3-Dihydroxy-3-methylbutanoate => 3-Methyl-2-oxobutanoic acid. (R)-2,3-Dihydroxy-3-methylbutanoate <=> 3-Methyl-2-oxobutanoic acid + H2O (R04441, EC 4.2.1.9). Catalysed by dihydroxy-acid dehydratase: CPTA_01448.
Step 5: 3-Methyl-2-oxobutanoic acid <=> L-Valine. L-Valine + 2-Oxoglutarate <=> 3-Methyl-2-oxobutanoic acid + L-Glutamate (R01214, EC 2.6.1.42). Catalysed by branched-chain amino acid aminotransferase: CPTA_02019.
Step 6: New starting compound: 2-Oxobutanoate => (S)-2-Aceto-2-hydroxybutanoate. Pyruvate + 2-Oxobutanoate <=> (S)-2-Aceto-2-hydroxybutanoate + CO2 (R08648, EC 2.2.1.6). Catalysed by acetolactate synthase I/II/III large subunit: CPTA_01452; acetolactate synthase I/III small subunit: CPTA_01454.
Step 7: (S)-2-Aceto-2-hydroxybutanoate <=> (R)-3-Hydroxy-3-methyl-2-oxopentanoate (R05069, EC 1.1.1.86). Catalysed by ketol-acid reductoisomerase: CPTA_01455.
Step 8: (R)-3-Hydroxy-3-methyl-2-oxopentanoate => (R)-2,3-Dihydroxy-3-methylpentanoate. (R)-2,3-Dihydroxy-3-methylpentanoate + NADP+ <=> (R)-3-Hydroxy-3-methyl-2-oxopentanoate + NADPH + H+ (R05068, EC 1.1.1.86). Catalysed by ketol-acid reductoisomerase: CPTA_01455.
Step 9: (R)-2,3-Dihydroxy-3-methylpentanoate => (S)-3-Methyl-2-oxopentanoic acid. (R)-2,3-Dihydroxy-3-methylpentanoate <=> (S)-3-Methyl-2-oxopentanoic acid + H2O (R05070, EC 4.2.1.9). Catalysed by dihydroxy-acid dehydratase: CPTA_01448.
Step 10: (S)-3-Methyl-2-oxopentanoic acid <=> L-Isoleucine. L-Isoleucine + 2-Oxoglutarate <=> (S)-3-Methyl-2-oxopentanoic acid + L-Glutamate (R02199, EC 2.6.1.42). Catalysed by branched-chain amino acid aminotransferase: CPTA_02019.

Citrate cycle, first carbon oxidation, oxaloacetate => 2-oxoglutarate (module M00010, complete in this genome)
Step 1: Oxaloacetate + Acetyl-CoA => Citrate. Citrate + CoA <=> Acetyl-CoA + H2O + Oxaloacetate (R00351, EC 2.3.3.1). Catalysed by citrate synthase: CPTA_01154.
Step 2: Citrate => Isocitrate. Citrate <=> cis-Aconitate + H2O (R01325, EC 4.2.1.3). Catalysed by aconitate hydratase: CPTA_01650. Then: Isocitrate <=> cis-Aconitate + H2O (R01900, EC 4.2.1.3). Catalysed by aconitate hydratase: CPTA_01650. Alternatively: Citrate <=> Isocitrate (R01324, EC 4.2.1.3). Catalysed by aconitate hydratase: CPTA_01650.
Step 3: Isocitrate => 2-Oxoglutarate. Isocitrate + NADP+ <=> Oxalosuccinate + NADPH + H+ (R01899, EC 1.1.1.42). Catalysed by isocitrate dehydrogenase: CPTA_01002. Then: Oxalosuccinate <=> 2-Oxoglutarate + CO2 (R00268, EC 1.1.1.42). Catalysed by isocitrate dehydrogenase: CPTA_01002. Alternatively: Isocitrate + NADP+ <=> 2-Oxoglutarate + CO2 + NADPH + H+ (R00267, EC 1.1.1.42). Catalysed by isocitrate dehydrogenase: CPTA_01002.

Ornithine biosynthesis, glutamate => ornithine (module M00028, complete in this genome)
Step 1: L-Glutamate => N-Acetyl-L-glutamate. Acetyl-CoA + L-Glutamate <=> CoA + N-Acetyl-L-glutamate (R00259, EC 2.3.1.1). Catalysed by glutamate N-acetyltransferase / amino-acid N-acetyltransferase: CPTA_01516; N-acetylglutamate synthase: CPTA_00205.
Step 2: N-Acetyl-L-glutamate => N-Acetyl-L-glutamate 5-phosphate. ATP + N-Acetyl-L-glutamate <=> ADP + N-Acetyl-L-glutamate 5-phosphate (R02649, EC 2.7.2.8). Catalysed by acetylglutamate kinase: CPTA_01517.
Step 3: N-Acetyl-L-glutamate 5-phosphate => N-Acetyl-L-glutamate 5-semialdehyde. N-Acetyl-L-glutamate 5-semialdehyde + Orthophosphate + NADP+ <=> N-Acetyl-L-glutamate 5-phosphate + NADPH + H+ (R03443, EC 1.2.1.38). Catalysed by N-acetyl-gamma-glutamyl-phosphate reductase: CPTA_01515.
Step 4: N-Acetyl-L-glutamate 5-semialdehyde => N-Acetylornithine. N-Acetylornithine + 2-Oxoglutarate <=> N-Acetyl-L-glutamate 5-semialdehyde + L-Glutamate (R02283, EC 2.6.1.11). Catalysed by acetylornithine/N-succinyldiaminopimelate aminotransferase: CPTA_01518.
Step 5: N-Acetylornithine => L-Ornithine. N-Acetylornithine + L-Glutamate <=> L-Ornithine + N-Acetyl-L-glutamate (R02282, EC 2.3.1.35). Catalysed by glutamate N-acetyltransferase / amino-acid N-acetyltransferase: CPTA_01516.

Leucine biosynthesis, 2-oxoisovalerate => 2-oxoisocaproate (module M00432, complete in this genome)
Step 1: 3-Methyl-2-oxobutanoic acid + Acetyl-CoA => alpha-Isopropylmalate. alpha-Isopropylmalate + CoA <=> Acetyl-CoA + 3-Methyl-2-oxobutanoic acid + H2O (R01213, EC 2.3.3.13). Catalysed by 2-isopropylmalate synthase: CPTA_00689.
Step 2: alpha-Isopropylmalate => (2R,3S)-3-Isopropylmalate. alpha-Isopropylmalate <=> 2-Isopropylmaleate + H2O (R03968, EC 4.2.1.33). Catalysed by 3-isopropylmalate/(R)-2-methylmalate dehydratase large subunit: CPTA_01474; 3-isopropylmalate/(R)-2-methylmalate dehydratase small subunit: CPTA_01475. Then: (2R,3S)-3-Isopropylmalate <=> 2-Isopropylmaleate + H2O (R04001, EC 4.2.1.33). Catalysed by 3-isopropylmalate/(R)-2-methylmalate dehydratase large subunit: CPTA_01474; 3-isopropylmalate/(R)-2-methylmalate dehydratase small subunit: CPTA_01475.
Step 3: (2R,3S)-3-Isopropylmalate => 4-Methyl-2-oxopentanoate. (2R,3S)-3-Isopropylmalate + NAD+ <=> (2S)-2-Isopropyl-3-oxosuccinate + NADH + H+ (R04426, EC 1.1.1.85). Catalysed by 3-isopropylmalate dehydrogenase: CPTA_01460. Then: 4-Methyl-2-oxopentanoate + CO2 <=> (2S)-2-Isopropyl-3-oxosuccinate (R01652). Non-enzymatic.

Isoleucine biosynthesis, pyruvate => 2-oxobutanoate (module M00535, partly present)
Step 1: Pyruvate => (R)-2-Methylmalate. Reaction R07399. No gene is listed for this step.
Step 2: (R)-2-Methylmalate => 2-Methylmaleate. (R)-2-Methylmalate <=> 2-Methylmaleate + H2O (R03896, EC 4.2.1.35). Catalysed by 3-isopropylmalate/(R)-2-methylmalate dehydratase large subunit: CPTA_01474; 3-isopropylmalate/(R)-2-methylmalate dehydratase small subunit: CPTA_01475.
Step 3: 2-Methylmaleate => D-erythro-3-Methylmalate. 2-Methylmaleate + H2O <=> D-erythro-3-Methylmalate (R03898, EC 4.2.1.35). Catalysed by 3-isopropylmalate/(R)-2-methylmalate dehydratase large subunit: CPTA_01474; 3-isopropylmalate/(R)-2-methylmalate dehydratase small subunit: CPTA_01475.
Step 4: D-erythro-3-Methylmalate => 2-Oxobutanoate. 2-Oxobutanoate + CO2 + NADH + H+ <=> D-erythro-3-Methylmalate + NAD+ (R00994, EC 1.1.1.85). Catalysed by 3-isopropylmalate dehydrogenase: CPTA_01460.

Further reactions
- L-Aspartate => 4-Phospho-L-aspartate. ATP + L-Aspartate <=> ADP + 4-Phospho-L-aspartate (R00480, EC 2.7.2.4). Catalysed by aspartate kinase: CPTA_00700.
- 4-Phospho-L-aspartate => L-Aspartate 4-semialdehyde. L-Aspartate 4-semialdehyde + Orthophosphate + NADP+ <=> 4-Phospho-L-aspartate + NADPH + H+ (R02291, EC 1.2.1.11). Catalysed by aspartate-semialdehyde dehydrogenase: CPTA_00703.
- 2-Oxoglutarate <=> L-Glutamate. L-Alanine + 2-Oxoglutarate <=> Pyruvate + L-Glutamate (R00258, EC 2.6.1.2). Catalysed by alanine-synthesizing transaminase: CPTA_00317.
- 2-Oxoglutarate => Succinyl-CoA. 2-Oxoglutarate + CoA + NAD+ <=> Succinyl-CoA + CO2 + NADH + H+ (R08549, EC 1.2.1.105). Catalysed by dihydrolipoyl dehydrogenase: CPTA_00771; multifunctional 2-oxoglutarate metabolism enzyme: CPTA_01353.
- 2-Oxoadipate => Glutaryl-CoA. 2-Oxoadipate + CoA + NAD+ <=> Glutaryl-CoA + CO2 + NADH + H+ (R01933, EC 1.2.1.-). Catalysed by dihydrolipoyl dehydrogenase: CPTA_00771.
- Pyruvate => Acetyl-CoA. Pyruvate + CoA + NAD+ <=> Acetyl-CoA + CO2 + NADH + H+ (R00209, EC 1.2.1.104). Catalysed by pyruvate dehydrogenase E1 component: CPTA_02091; dihydrolipoyl dehydrogenase: CPTA_00771; pyruvate dehydrogenase E2 component (dihydrolipoyllysine-residue acetyltransferase): CPTA_02022.
- (S)-2-Acetolactate => (R)-Acetoin. (S)-2-Acetolactate <=> (R)-Acetoin + CO2 (R02948, EC 4.1.1.5). Catalysed by acetolactate decarboxylase: CPTA_01342.
- 3-Methyl-2-oxobutanoic acid => 2-Methylpropanoyl-CoA. 3-Methyl-2-oxobutanoic acid + CoA + NAD+ <=> 2-Methylpropanoyl-CoA + CO2 + NADH + H+ (R01210, EC 1.2.1.25). Catalysed by dihydrolipoyl dehydrogenase: CPTA_00771.
- 2-Oxobutanoate <=> (S)-2-Aminobutanoate. (S)-2-Aminobutanoate + 2-Oxoglutarate <=> 2-Oxobutanoate + L-Glutamate (R10991, EC 2.6.1.42). Catalysed by branched-chain amino acid aminotransferase: CPTA_02019.
- (S)-3-Methyl-2-oxopentanoic acid => (S)-2-Methylbutanoyl-CoA. (S)-3-Methyl-2-oxopentanoic acid + CoA + NAD+ <=> (S)-2-Methylbutanoyl-CoA + CO2 + NADH + H+ (R03171, EC 1.2.1.25). Catalysed by dihydrolipoyl dehydrogenase: CPTA_00771.
- alpha-Isopropylmalate => (2R,3S)-3-Isopropylmalate. (2R,3S)-3-Isopropylmalate <=> alpha-Isopropylmalate (R10170, EC 4.2.1.33). Catalysed by 3-isopropylmalate/(R)-2-methylmalate dehydratase large subunit: CPTA_01474; 3-isopropylmalate/(R)-2-methylmalate dehydratase small subunit: CPTA_01475.
- (2R,3S)-3-Isopropylmalate => 4-Methyl-2-oxopentanoate. (2R,3S)-3-Isopropylmalate + NAD+ <=> 4-Methyl-2-oxopentanoate + CO2 + NADH + H+ (R10052, EC 1.1.1.85). Catalysed by 3-isopropylmalate dehydrogenase: CPTA_01460.
- 4-Methyl-2-oxopentanoate <=> L-Leucine. L-Leucine + 2-Oxoglutarate <=> 4-Methyl-2-oxopentanoate + L-Glutamate (R01090, EC 2.6.1.42). Catalysed by branched-chain amino acid aminotransferase: CPTA_02019.
- 4-Methyl-2-oxopentanoate => 3-Methylbutanoyl-CoA. 4-Methyl-2-oxopentanoate + CoA + NAD+ <=> 3-Methylbutanoyl-CoA + CO2 + NADH + H+ (R01651, EC 1.2.1.25). Catalysed by dihydrolipoyl dehydrogenase: CPTA_00771.
- 2-(2'-Methylthio)ethylmalic acid <=> 3-(2'-Methylthio)ethylmalic acid (R08620, EC 4.2.1.170). Catalysed by 3-isopropylmalate/(R)-2-methylmalate dehydratase large subunit: CPTA_01474.
- Links 2-Oxo-5-methylthiopentanoic acid and Homomethionine. 2-Oxo-5-methylthiopentanoic acid + L-Amino acid <=> Homomethionine + 2-Oxo acid (R08622, EC 2.6.1.-). Catalysed by branched-chain amino acid aminotransferase: CPTA_02019.
- 2-(3'-Methylthio)propylmalic acid <=> 3-(3'-Methylthio)propylmalic acid (R08624, EC 4.2.1.170). Catalysed by 3-isopropylmalate/(R)-2-methylmalate dehydratase large subunit: CPTA_01474.
- Links 2-Oxo-6-methylthiohexanoic acid and Dihomomethionine. 2-Oxo-6-methylthiohexanoic acid + L-Amino acid <=> Dihomomethionine + 2-Oxo acid (R08626, EC 2.6.1.-). Catalysed by branched-chain amino acid aminotransferase: CPTA_02019.
- 2-(4'-Methylthio)butylmalic acid <=> 3-(4'-Methylthio)butylmalic acid (R08628, EC 4.2.1.170). Catalysed by 3-isopropylmalate/(R)-2-methylmalate dehydratase large subunit: CPTA_01474.
- 2-(5'-Methylthio)pentylmalic acid <=> 3-(5'-Methylthio)pentylmalic acid (R08634, EC 4.2.1.170). Catalysed by 3-isopropylmalate/(R)-2-methylmalate dehydratase large subunit: CPTA_01474.
- 2-(6'-Methylthio)hexylmalic acid <=> 3-(6'-Methylthio)hexylmalic acid (R08641, EC 4.2.1.170). Catalysed by 3-isopropylmalate/(R)-2-methylmalate dehydratase large subunit: CPTA_01474.
- 2-(7'-Methylthio)heptylmalic acid <=> 3-(7'-Methylthio)heptylmalic acid (R08645, EC 4.2.1.170). Catalysed by 3-isopropylmalate/(R)-2-methylmalate dehydratase large subunit: CPTA_01474.

Modules complete in this genome
- Valine/isoleucine biosynthesis, pyruvate => valine / 2-oxobutanoate => isoleucine (M00019)
- Ornithine biosynthesis, glutamate => ornithine (M00028)
- Citrate cycle, first carbon oxidation, oxaloacetate => 2-oxoglutarate (M00010)
- Citrate cycle, second carbon oxidation, 2-oxoglutarate => oxaloacetate (M00011)
- Leucine biosynthesis, 2-oxoisovalerate => 2-oxoisocaproate (M00432)
- Pyruvate oxidation, pyruvate => acetyl-CoA (M00307)
